1496.5981.PATRIC.KEGGprot.bhi (csbl/cdifficile_diet_interactions): Pyruvate metabolism
Organism: an organism or community that the file does not name
9 reactions and 23 genes.
The model file names no subsystems; reactions are grouped by the subsystem or pathway that their identifiers have in BiGG, VMH, KEGG or MetaCyc, so a group may be only a fragment of its pathway.
Identifiers like pdc:CDIF630_03933 are KEGG genes, often of other species, which seem to stand in for this genome's matching genes.

reaction | equation | compartment | EC | gene rule | PMID
(R)-S-Lactoylglutathione methylglyoxal-lyase (isomerizing) | (R)-S-Lactoylglutathione ⇌ 2-Oxopropanal + GSH | cytosol | 4.4.1.5 | pdc:CDIF630_03933 or efc:EFAU004_01644 or pdu:PDUR_27595 or cdf:CD630_11340 | -
Glyoxalase Ii | H2O + (R)-S-Lactoylglutathione ⇌ GSH + H+ + D-Lactate | cytosol | 3.1.2.6 | asul:DFR86_10350 or cck:Ccar_10345 or roc:HF520_14930 or cdf:CD630_27420 or haxi:HAALTHF_35130n or mett:CIT01_07950 or dpi:BN4_11624 or aaq:AOC05_04190 or ckl:CKL_3322 | -
D-Lactate Dehydrogenase | D-Lactate + NAD ⇌ NADH + Pyruvate + H+ | cytosol | 1.1.1.28 | cdf:CD630_03940 | -
Pyruvate Formate Lyase | CoA + Pyruvate ⇌ Acetyl-CoA + Formate | cytosol | 2.3.1.54 | cazo:G3A45_10220 or ctae:BGI42_07810 or pca:Pcar_1397 or cdf:CD630_07590 | -
Ppdk | ATP + Phosphate + Pyruvate → PPi + AMP + Phosphoenolpyruvate + 2 H+ | cytosol | 2.7.9.1 | cdc:CD196_2254 | -
NTP:pyruvate O2-phosphotransferase | NTP + Pyruvate ⇌ NDP + Phosphoenolpyruvate + H+ | cytosol | 2.7.1.40 | cdc:CD196_3170 | -
'malic' enzyme | NAD + L-Malate ⇌ NADH + CO2 + Pyruvate | cytosol | 1.1.1.38, 1.1.1.39 | pdc:CDIF630_01141 | -
ATP:pyruvate, water phosphotransferase | H2O + ATP + Pyruvate → Phosphate + AMP + Phosphoenolpyruvate + 3 H+ | cytosol | 2.7.9.2 | bsu:BSU35190 | -
Lactate Racemase | L-Lactate ⇌ D-Lactate | cytosol | 5.1.2.1 | cdf:CD630_11700 | -

Genes: pdc:CDIF630_03933, efc:EFAU004_01644, pdu:PDUR_27595, cdf:CD630_11340, cdf:CD630_03940, cdf:CD630_11700, asul:DFR86_10350, cck:Ccar_10345, roc:HF520_14930, cdf:CD630_27420, haxi:HAALTHF_35130n, mett:CIT01_07950, dpi:BN4_11624, aaq:AOC05_04190, ckl:CKL_3322, cazo:G3A45_10220, ctae:BGI42_07810, pca:Pcar_1397, cdf:CD630_07590, cdc:CD196_2254, pdc:CDIF630_01141, cdc:CD196_3170, bsu:BSU35190